One subsystem of iCTH664 (maranasgroup/iCTH669), a genome-scale metabolic model of an organism or community that the file does not name: 10 reactions and 11 genes.
The model file names no subsystems; reactions are grouped by the subsystem or pathway that their identifiers have in BiGG, VMH, KEGG or MetaCyc, so a group may be only a fragment of its pathway.

1. Adenosylhomocysteinase, EC 3.3.1.1
   S Adenosyl homocysteine c + H2O_c -> Adenosine_c + Homocysteine_c  (cytosol)
   Genes: GenBank_adenosylhomocysteinase_Clo1313_1057
   Rhea 21708, 21709, 21710, 21711; KEGG R00192; MetaNetX MNXR578

2. Methionine synthase, EC 2.1.1.13
   5 Methyltetrahydrofolate c + Homocysteine_c -> L Methionine c + Tetrahydrofolate_c  (cytosol)
   Genes: GenBank_glycoside_hydrolase_family_13_domain_protein_Clo1313_1588 or GenBank_Dockerin_type_1_Clo1313_1587 or GenBank_Vitamin_B12_dependent_methionine_synthase_activation_region_Clo1313_1582 or GenBank_homocysteine_S__methyltransferase_Clo1313_1581 or GenBank_cobalamin_B12__binding_domain_protein_Clo1313_0372
   Rhea 11172, 11173, 11174, 11175; KEGG R00946; MetaNetX MNXR3495

3. Methionine adenosyltransferase, EC 2.5.1.6
   ATP_c + H2O_c + L Methionine c -> S Adenosyl L methionine c + Phosphate_c + PPi_c  (cytosol)
   Genes: GenBank_S__adenosylmethionine_synthetase_Clo1313_2924
   Rhea 21080, 21081, 21082, 21083; KEGG R00177; MetaNetX MNXR3487

4. 5-methyltetrahydropteroyltriglutamate---homocysteine S-methyltransferase, EC 2.1.1.14
   Homocysteine_c + 5 Methyltetrahydropteroyltri L glutamate c -> L Methionine c + Tetrahydropteroyltri L glutamate c  (cytosol)
   Genes: GenBank_homocysteine_S__methyltransferase_Clo1313_1581
   Rhea 21196, 21197, 21198, 21199; KEGG R04405; MetaNetX MNXR7613

5. Homoserine O-succinyltransferase, EC 2.3.1.46
   L Homoserine c + Succinyl CoA c -> CoA_c + O Succinyl L homoserine c  (cytosol)
   Genes: GenBank_homoserine_O__succinyltransferase_Clo1313_2537
   Rhea 22008, 22009, 22010, 22011; KEGG R01777; MetaNetX MNXR3051

6. Homoserine O trans acetylase, EC 2.3.1.31
   Acetyl CoA c + L Homoserine c <-> O Acetyl L homoserine c + CoA_c  (cytosol)
   Genes: GenBank_homoserine_O__succinyltransferase_Clo1313_2537
   Rhea 13701, 13702, 13703, 13704; KEGG  R01776; MetaNetX MNXR100736

7. O-acetyl-L-homoserine:hydrogen sulfide S-(3-amino-3-carboxypropyl)transferase, EC 2.5.1.49
   O Acetyl L homoserine c + H2S_c -> Acetate_c + Homocysteine_c  (cytosol)
   Genes: GenBank_O__acetylhomoserine/O__acetylserine_sulfhydrylase_Clo1313_2534 or GenBank_Cysteine_synthase_Clo1313_2335
   Rhea 27822, 27823, 27824, 27825; KEGG R01287; MetaNetX MNXR30666

8. O-Acetyl-L-homoserine succinate-lyase, EC 2.5.1.48
   O Acetyl L homoserine c + L Cysteine c <-> Acetate_c + Cystathionine_c + H plus c  (cytosol)
   Genes: GenBank_Cys/Met_metabolism_pyridoxal__phosphate__dependent_protein_Clo1313_0388
   KEGG R03217

9. O-Succinyl-L-homoserine succinate-lyase (adding cysteine), EC 2.5.1.48
   Cystathionine_c + H plus c + Succinate_c <-> L Cysteine c + O Succinyl L homoserine c  (cytosol)
   Genes: GenBank_Cys/Met_metabolism_pyridoxal__phosphate__dependent_protein_Clo1313_0388
   KEGG R03260

10. O-succinyl-L-homoserine succinate-lyase (adding hydrogen sulfide), EC 2.5.1.48, 2.5.1.-
   H2S_c + O Succinyl L homoserine c -> Homocysteine_c + Succinate_c  (cytosol)
   Genes: GenBank_Cys/Met_metabolism_pyridoxal__phosphate__dependent_protein_Clo1313_0388

Genes: GenBank_S__adenosylmethionine_synthetase_Clo1313_2924, GenBank_adenosylhomocysteinase_Clo1313_1057, GenBank_glycoside_hydrolase_family_13_domain_protein_Clo1313_1588, GenBank_Dockerin_type_1_Clo1313_1587, GenBank_Vitamin_B12_dependent_methionine_synthase_activation_region_Clo1313_1582, GenBank_homocysteine_S__methyltransferase_Clo1313_1581, GenBank_cobalamin_B12__binding_domain_protein_Clo1313_0372, GenBank_O__acetylhomoserine/O__acetylserine_sulfhydrylase_Clo1313_2534, GenBank_Cysteine_synthase_Clo1313_2335, GenBank_Cys/Met_metabolism_pyridoxal__phosphate__dependent_protein_Clo1313_0388, GenBank_homoserine_O__succinyltransferase_Clo1313_2537

Subsystem: Methionine Metabolism